Ubiquinone and other terpenoid-quinone biosynthesis in Lacticaseibacillus rhamnosus
Subsystem of Lactobacillus rhamnosus strain ASCC 3018 (Tjmoutinho/Lactobacillus), a genome-scale metabolic model of Lacticaseibacillus rhamnosus. It holds 7 reactions and 6 genes.
The model file names no subsystems; reactions are grouped by the subsystem or pathway that their identifiers have in BiGG, VMH, KEGG or MetaCyc, so a group may be only a fragment of its pathway.

1. L-Tyrosine:2-oxoglutarate aminotransferase (rxn00527_c), EC 2.6.1.1, 2.6.1.5, 2.6.1.57
   2-Oxoglutarate + L-Tyrosine ⇌ L-Glutamate + p-hydroxyphenylpyruvate  (cytosol)
   Genes: (47715_._208_._peg_._1635 or 47715_._208_._peg_._2092) or (47715_._208_._peg_._1905 or 47715_._208_._peg_._358) or (47715_._208_._peg_._2032 or 47715_._208_._peg_._2044)

2. all-trans-octaprenyl-diphosphate:4-hydroxybenzoate 3-octaprenyltransferase (rxn03893_c), EC 2.5.1.-, 2.5.1.39
   4-Hydroxybenzoate + Farnesylfarnesylgeraniol → PPi + H+ + 3-Octaprenyl-4-hydroxybenzoate  (cytosol)

3. 3-octaprenyl-4-hydroxybenzoate carboxy-lyase (rxn03393_c), EC 4.1.1.-
   H+ + 3-Octaprenyl-4-hydroxybenzoate → CO2 + 2-Octaprenylphenol  (cytosol)

4. S-adenosyl-L-methionine:3-(all-trans-octaprenyl)benzene-1,2-diol 2-O-methyltransferase (rxn03395_c), EC 2.1.1.222
   S-Adenosyl-L-methionine + 2-Octaprenyl-6-hydroxyphenol → S-Adenosyl-homocysteine + H+ + 2-Octaprenyl-6-methoxyphenol  (cytosol)

5. rxn03397_c, EC 2.1.1.201
   S-Adenosyl-L-methionine + 2-Octaprenyl-6-methoxy-1,4-benzoquinone → S-Adenosyl-homocysteine + H+ + 2-Octaprenyl-3-methyl-6-methoxy-1,4-benzoquinone  (cytosol)

6. 2-Octaprenyl-3-methyl-6-methoxy-1,4-benzoquinone ,NADPH2:oxygen oxidoreductase (rxn04139_c), EC 1.14.13.-
   NADPH + O2 + H+ + 2-Octaprenyl-3-methyl-6-methoxy-1,4-benzoquinone → H2O + NADP + 2-Octaprenyl-3-methyl-5-hydroxy-6-methoxy-1,4-benzoquinone  (cytosol)

7. 3-demethylubiquinone-9 3-o-methyltransferase (rxn11946_c), EC 2.1.1.64
   S-Adenosyl-L-methionine + 2-Octaprenyl-3-methyl-5-hydroxy-6-methoxy-1,4-benzoquinone → S-Adenosyl-homocysteine + H+ + Ubiquinone-8  (cytosol)